Pathway: Biosynthesis of cofactors - Paludibacterium flexuosum
KEGG pathway pflx01240
Organism: Paludibacterium flexuosum (Prokaryotes > Bacteria > Betaproteobacteria > Paludibacterium)
Genes are placed on KEGG's reference pathway by orthology. The organism may not use every step.
Only part of this genome's gene assignments is listed here.
Class: Pathway map

[Adenine ribonucleotide biosynthesis, IMP => ADP,ATP (module M00049, complete in this genome)]
1. IMP => N6-(1,2-Dicarboxyethyl)-AMP. Reaction R01135.
2. N6-(1,2-Dicarboxyethyl)-AMP => AMP. N6-(1,2-Dicarboxyethyl)-AMP <=> Fumarate + AMP (R01083, EC 4.3.2.2). Catalysed by adenylosuccinate lyase: purB (THUN1379_28190).
3. AMP => ADP. Reaction R00127 or R00333.
4. ADP => ATP. ATP + NDP <=> ADP + Nucleoside triphosphate (R00331, EC 2.7.4.6). Catalysed by nucleoside-diphosphate kinase: ndk (THUN1379_33210).

[Pyrimidine ribonucleotide biosynthesis, UMP => UDP/UTP,CDP/CTP (module M00052, partly present)]
1. UMP <=> UDP. ATP + UMP <=> ADP + UDP (R00158, EC 2.7.4.22). Catalysed by uridylate kinase: pyrH (THUN1379_05080).
2. UDP <=> UTP. ATP + UDP <=> ADP + UTP (R00156, EC 2.7.4.6). Catalysed by nucleoside-diphosphate kinase: ndk.
3. UTP => CTP. Reaction R00571 or R00573.
4. CTP <=> CDP. ATP + CDP <=> ADP + CTP (R00570, EC 2.7.4.6). Catalysed by nucleoside-diphosphate kinase: ndk.

[Further reactions]
  Cobalt-precorrin 5B => Cobalt-precorrin 6. Cobalt-precorrin 5B + S-Adenosyl-L-methionine <=> Cobalt-precorrin 6 + S-Adenosyl-L-homocysteine (R07773, EC 2.1.1.195). Catalysed by cobalt-precorrin-5B (C1)-methyltransferase: cbiD (THUN1379_04660).
  L-Glutamate => L-Glutamyl-tRNA(Glu). tRNA(Glu) + L-Glutamate + ATP <=> L-Glutamyl-tRNA(Glu) + Diphosphate + AMP (R05578, EC 6.1.1.17). Catalysed by glutamyl-tRNA synthetase: gltX (THUN1379_11960).
  L-Glutamyl-tRNA(Glu) => (S)-4-Amino-5-oxopentanoate. L-Glutamyl-tRNA(Glu) + NADPH + H+ <=> (S)-4-Amino-5-oxopentanoate + tRNA(Glu) + NADP+ (R04109, EC 1.2.1.70). Catalysed by glutamyl-tRNA reductase: hemA (THUN1379_22290).
  5-Aminolevulinate => Porphobilinogen. 2 5-Aminolevulinate <=> Porphobilinogen + 2 H2O (R00036, EC 4.2.1.24). Catalysed by porphobilinogen synthase: hemB (THUN1379_14710).
  Malonyl-[acp] methyl ester => 3-Ketoglutaryl-[acp] methyl ester. Malonyl-[acp] methyl ester + Malonyl-[acyl-carrier protein] <=> 3-Ketoglutaryl-[acp] methyl ester + CO2 + Acyl-carrier protein (R10115, EC 2.3.1.179). Catalysed by 3-oxoacyl-[acyl-carrier-protein] synthase II: fabF (THUN1379_13290).
  Enoylglutaryl-[acp] methyl ester => Glutaryl-[acp] methyl ester. Enoylglutaryl-[acp] methyl ester + NADPH + H+ <=> Glutaryl-[acp] methyl ester + NADP+ (R10118, EC 1.3.1.10). Catalysed by enoyl-[acyl-carrier protein] reductase I: fabI_1 (THUN1379_00130).
  Glutaryl-[acp] methyl ester => 3-Ketopimeloyl-[acp] methyl ester. Glutaryl-[acp] methyl ester + Malonyl-[acyl-carrier protein] <=> 3-Ketopimeloyl-[acp] methyl ester + CO2 + Acyl-carrier protein (R10119, EC 2.3.1.179). Catalysed by 3-oxoacyl-[acyl-carrier-protein] synthase II: fabF.
  Enoylpimeloyl-[acp] methyl ester => Pimeloyl-[acyl-carrier protein] methyl ester. Enoylpimeloyl-[acp] methyl ester + NADPH + H+ <=> Pimeloyl-[acyl-carrier protein] methyl ester + NADP+ (R10122, EC 1.3.1.10). Catalysed by enoyl-[acyl-carrier protein] reductase I: fabI_1.
  GTP => 2,5-Diamino-6-(5-phospho-D-ribosylamino)pyrimidin-4(3H)-one. GTP + 4 H2O <=> Formate + 2,5-Diamino-6-(5-phospho-D-ribosylamino)pyrimidin-4(3H)-one + 2 Orthophosphate (R00425, EC 3.5.4.25). Catalysed by 3,4-dihydroxy 2-butanone 4-phosphate synthase / GTP cyclohydrolase II: ribBA (THUN1379_05510).
  D-Ribulose 5-phosphate => L-3,4-Dihydroxybutan-2-one 4-phosphate. D-Ribulose 5-phosphate <=> L-3,4-Dihydroxybutan-2-one 4-phosphate + Formate (R07281, EC 4.1.99.12). Catalysed by 3,4-dihydroxy 2-butanone 4-phosphate synthase / GTP cyclohydrolase II: ribBA.
  Thiamin monophosphate => Thiamin diphosphate. ATP + Thiamin monophosphate <=> ADP + Thiamin diphosphate (R00617, EC 2.7.4.16). Catalysed by thiamine-monophosphate kinase: thiL (THUN1379_05540).
  Cob(II)yrinate a,c diamide => Adenosyl cobyrinate a,c diamide. 2 ATP + 2 Cob(II)yrinate a,c diamide + [Reduced NADPH---hemoprotein reductase] <=> 2 Triphosphate + 2 Adenosyl cobyrinate a,c diamide + [Oxidized NADPH---hemoprotein reductase] (R12184, EC 2.5.1.17). Catalysed by cob(I)alamin adenosyltransferase: cobO (THUN1379_04600).
  6-(Hydroxymethyl)-7,8-dihydropterin => Dihydropteroate. 6-(Hydroxymethyl)-7,8-dihydropterin + 4-Aminobenzoate <=> Dihydropteroate + H2O (R03066, EC 2.5.1.15). Catalysed by dihydropteroate synthase: folP (THUN1379_28580).
  6-Hydroxymethyl-7,8-dihydropterin diphosphate => Dihydropteroate. 6-Hydroxymethyl-7,8-dihydropterin diphosphate + 4-Aminobenzoate <=> Diphosphate + Dihydropteroate (R03067, EC 2.5.1.15). Catalysed by dihydropteroate synthase: folP.
  2-Oxo-3-hydroxy-4-phosphobutanoate <=> O-Phospho-4-hydroxy-L-threonine. O-Phospho-4-hydroxy-L-threonine + 2-Oxoglutarate <=> 2-Oxo-3-hydroxy-4-phosphobutanoate + L-Glutamate (R05085, EC 2.6.1.52). Catalysed by phosphoserine aminotransferase: serC (THUN1379_06360).
  O-Phospho-4-hydroxy-L-threonine => 2-Amino-3-oxo-4-phosphonooxybutyrate. O-Phospho-4-hydroxy-L-threonine + NAD+ <=> 2-Amino-3-oxo-4-phosphonooxybutyrate + NADH + H+ (R05681, EC 1.1.1.262). Catalysed by 4-hydroxythreonine-4-phosphate dehydrogenase: pdxA (THUN1379_18880).
  2-Amino-3-oxo-4-phosphonooxybutyrate => 3-Amino-2-oxopropyl phosphate. 2-Amino-3-oxo-4-phosphonooxybutyrate <=> 3-Amino-2-oxopropyl phosphate + CO2 (R07406, EC 1.1.1.262). Catalysed by 4-hydroxythreonine-4-phosphate dehydrogenase: pdxA.
  Pantetheine 4'-phosphate => Dephospho-CoA. ATP + Pantetheine 4'-phosphate <=> Diphosphate + Dephospho-CoA (R03035, EC 2.7.7.3). Catalysed by pantetheine-phosphate adenylyltransferase: coaD (THUN1379_15450).
  L-Glutamine => Carbamoyl phosphate. 2 ATP + L-Glutamine + HCO3- + H2O <=> 2 ADP + Orthophosphate + L-Glutamate + Carbamoyl phosphate (R00575, EC 6.3.5.5). Catalysed by carbamoyl-phosphate synthase large subunit: carB (THUN1379_28520).
  Carbamoyl phosphate => N-Carbamoyl-L-aspartate. Carbamoyl phosphate + L-Aspartate <=> Orthophosphate + N-Carbamoyl-L-aspartate (R01397, EC 2.1.3.2). Catalysed by aspartate carbamoyltransferase regulatory subunit: pyrI (THUN1379_22710).
  Orotate + 5-Phospho-alpha-D-ribose 1-diphosphate => Orotidine 5'-phosphate. Orotidine 5'-phosphate + Diphosphate <=> Orotate + 5-Phospho-alpha-D-ribose 1-diphosphate (R01870, EC 2.4.2.10). Catalysed by orotate phosphoribosyltransferase: pyrE (THUN1379_18960).
  Dethiobiotin => Biotin. Dethiobiotin + Sulfur donor + 2 S-Adenosyl-L-methionine + 2 e- + 2 H+ <=> Biotin + 2 L-Methionine + 2 5'-Deoxyadenosine (R01078, EC 2.8.1.6). Catalysed by biotin synthase: bioB (THUN1379_20150).
  Iminoaspartate => Quinolinate. Quinolinate + 2 H2O + Orthophosphate <=> Iminoaspartate + Glycerone phosphate (R04292, EC 2.5.1.72). Catalysed by quinolinate synthase: nadA (THUN1379_15890).
  L-Aspartate => beta-Alanine. L-Aspartate <=> beta-Alanine + CO2 (R00489, EC 4.1.1.11). Catalysed by aspartate 1-decarboxylase: THUN1379_00310.
  (R)-Pantoate + beta-Alanine => Pantothenate. ATP + (R)-Pantoate + beta-Alanine <=> AMP + Diphosphate + Pantothenate (R02473, EC 6.3.2.1). Catalysed by pantoate--beta-alanine ligase: panC (THUN1379_00300).
  L-Glutamate => gamma-L-Glutamyl-L-cysteine. ATP + L-Glutamate + L-Cysteine <=> ADP + Orthophosphate + gamma-L-Glutamyl-L-cysteine (R00894, EC 6.3.2.2). Catalysed by glutamate---cysteine ligase: gshA (THUN1379_19200).
  Enzyme N6-(dihydrolipoyl)lysine <=> Enzyme N6-(lipoyl)lysine. Enzyme N6-(dihydrolipoyl)lysine + NAD+ <=> Enzyme N6-(lipoyl)lysine + NADH + H+ (R07618, EC 1.8.1.4). Catalysed by dihydrolipoyl dehydrogenase: lpdA_1 (THUN1379_23510).
  L-Methionine => S-Adenosyl-L-methionine. Orthophosphate + Diphosphate + S-Adenosyl-L-methionine <=> ATP + L-Methionine + H2O (R00177, EC 2.5.1.6). Catalysed by S-adenosylmethionine synthetase: metK (THUN1379_16340).
  Cob(I)alamin => Cobamide coenzyme. ATP + Cob(I)alamin <=> Triphosphate + Cobamide coenzyme (R01492, EC 2.5.1.17). Catalysed by cob(I)alamin adenosyltransferase: cobO.

[Modules complete in this genome]
  Adenine ribonucleotide biosynthesis, IMP => ADP,ATP (M00049)
